AGORA2 Bacillus cereus G9842: Fatty acid synthesis (part 2 of 2)
Organism: Bacillus cereus G9842
139 reactions and 35 genes.

69. 12-methyl-tetra-decanoyl-ACPmalonyl-[acyl-carrier-protein] C-acyltransferase (decarboxylating), EC 2.3.1.41
   12-methyl-tetra-decanoyl-ACP + proton + Malonyl-[acyl-carrier protein] → 14-methyl-3-oxo-hexa-decanoyl-ACP + acyl carrier protein + Carbon dioxide  (cytosol)
   Genes: (6666666.58845.peg.1676 or 6666666.58845.peg.1081) and 6666666.58845.peg.1082

70. 14-methyl-3-oxo-hexa-decanoyl-ACPNADP+ oxidoreductase, EC 1.1.1.100
   14-methyl-3-oxo-hexa-decanoyl-ACP + proton + Nicotinamide adenine dinucleotide phosphate - reduced ⇌ 14-methyl-3-hydroxy-hexa-decanoyl-ACP + Nicotinamide adenine dinucleotide phosphate  (cytosol)
   Genes: 6666666.58845.peg.3515 or 6666666.58845.peg.4046 or 6666666.58845.peg.3129 or 6666666.58845.peg.2167 or 6666666.58845.peg.3755 or 6666666.58845.peg.987 or 6666666.58845.peg.2671 or 6666666.58845.peg.1820 or 6666666.58845.peg.3874 or 6666666.58845.peg.1692 or 6666666.58845.peg.2403 or 6666666.58845.peg.4651

71. 14-methyl-3-hydroxy-hexa-decanoyl-ACP hydro-lyase, EC 4.2.1.59
   14-methyl-3-hydroxy-hexa-decanoyl-ACP → 14-methyl-trans-hexa-dec-2-enoyl-ACP + Water  (cytosol)
   Genes: 6666666.58845.peg.5285 or 6666666.58845.peg.2847

72. 14-methyl-trans-hexa-dec-2-enoyl-ACPNAD+ oxidoreductase (A-specific), EC 1.3.1.9
   14-methyl-trans-hexa-dec-2-enoyl-ACP + proton + Nicotinamide adenine dinucleotide - reduced → 14-methyl-hexa-decanoyl-ACP + Nicotinamide adenine dinucleotide  (cytosol)
   Genes: 6666666.58845.peg.1125

73. 3-hydroxyacyl-CoA dehydratase (3-hydroxyisobutyryl-CoA), EC 4.2.1.17
   2-Methylprop-2-enoyl-CoA + Water → (S)-3-Hydroxyisobutyryl-CoA  (cytosol)
   Genes: 6666666.58845.peg.4552

74. 3-hydroxyacyl-CoA ((R)-3-hydroxybutanoyl-CoA), EC 4.2.1.55
   (R)-3-hydroxybutanoyl-CoA(4-) ⇌ crotonoyl-CoA(4-) + Water  (cytosol)
   Genes: 6666666.58845.peg.802 or 6666666.58845.peg.1214

75. 3-hydroxyacyl-CoA dehydratase (3-hydroxybutanoyl-CoA), EC 4.2.1.17
   (S)-3-hydroxybutanoyl-CoA(4-) ⇌ crotonoyl-CoA(4-) + Water  (cytosol)
   Genes: 6666666.58845.peg.4552

76. 2-Methylprop-2-enoyl-CoA (2-Methylbut-2-enoyl-CoA), EC 4.2.1.17
   2-methylcrotonoyl-CoA(4-) + Water ⇌ (2S,3S)-3-hydroxy-2-methylbutanoyl-CoA(4-)  (cytosol)
   Genes: 6666666.58845.peg.4552 or 6666666.58845.peg.5033

77. 3-hydroxyacyl-CoA dehydrogenase (2-Methylacetoacetyl-CoA), EC 1.1.1.35
   (2S,3S)-3-hydroxy-2-methylbutanoyl-CoA(4-) + Nicotinamide adenine dinucleotide ⇌ 2-methylacetoacetyl-CoA(4-) + proton + Nicotinamide adenine dinucleotide - reduced  (cytosol)
   Genes: 6666666.58845.peg.5033 and 6666666.58845.peg.5033

78. fatty-acid--CoA ligase (tetradecanoate)
   ATP + Coenzyme A + tetradecanoate (n-C14:0) ⇌ AMP + Diphosphate + Tetradecanoyl-CoA (n-C14:0CoA)  (cytosol)
   Genes: 6666666.58845.peg.364 or 6666666.58845.peg.2307 or 6666666.58845.peg.1012 or 6666666.58845.peg.4554 or 6666666.58845.peg.2308 or 6666666.58845.peg.3588 or 6666666.58845.peg.1787 or 6666666.58845.peg.822 or 6666666.58845.peg.2309 or 6666666.58845.peg.795 or 6666666.58845.peg.3349

79. C160 Fatty Acid Activation, EC 6.2.1.3
   ATP + Coenzyme A + Hexadecanoate (n-C16:0) → AMP + Palmitoyl-CoA (n-C16:0CoA) + Diphosphate  (cytosol)
   Genes: (6666666.58845.peg.364 or 6666666.58845.peg.2307 or 6666666.58845.peg.1012 or 6666666.58845.peg.4554 or 6666666.58845.peg.2308 or 6666666.58845.peg.3588 or 6666666.58845.peg.1787 or 6666666.58845.peg.822 or 6666666.58845.peg.2309 or 6666666.58845.peg.795 or 6666666.58845.peg.3349) or 6666666.58845.peg.2375

80. Fatty-Acid- Coenzyme A Ligase (Hexadecenoate)
   ATP + Coenzyme A + Hexadecenoate (n-C16:1) ⇌ AMP + Hexadecenoyl-CoA (n-C16:1CoA) + Diphosphate  (cytosol)
   Genes: 6666666.58845.peg.364 or 6666666.58845.peg.2307 or 6666666.58845.peg.1012 or 6666666.58845.peg.4554 or 6666666.58845.peg.2308 or 6666666.58845.peg.3588 or 6666666.58845.peg.1787 or 6666666.58845.peg.822 or 6666666.58845.peg.2309 or 6666666.58845.peg.795 or 6666666.58845.peg.3349

81. C180 Fatty Acid Activation, EC 6.2.1.3
   ATP + Coenzyme A + octadecanoate (n-C18:0) → AMP + Diphosphate + Stearoyl-CoA (n-C18:0CoA)  (cytosol)
   Genes: 6666666.58845.peg.364 or 6666666.58845.peg.2307 or 6666666.58845.peg.1012 or 6666666.58845.peg.4554 or 6666666.58845.peg.2308 or 6666666.58845.peg.3588 or 6666666.58845.peg.1787 or 6666666.58845.peg.822 or 6666666.58845.peg.2309 or 6666666.58845.peg.795 or 6666666.58845.peg.3349

82. C181 Fatty Acid Activation, EC 6.2.1.3
   ATP + Coenzyme A + octadecenoate (n-C18:1) → AMP + Octadecenoyl-CoA (n-C18:1CoA) + Diphosphate  (cytosol)
   Genes: 6666666.58845.peg.364 or 6666666.58845.peg.2307 or 6666666.58845.peg.1012 or 6666666.58845.peg.4554 or 6666666.58845.peg.2308 or 6666666.58845.peg.3588 or 6666666.58845.peg.1787 or 6666666.58845.peg.822 or 6666666.58845.peg.2309 or 6666666.58845.peg.795 or 6666666.58845.peg.3349

83. fatty-acid--CoA ligase (ANTEISO15), EC 6.2.1.3
   ATP + Coenzyme A + Fatty acid (Anteiso-C15:0) ⇌ fa4coa,Anteiso-C15:0 CoA Anteisopentadecanoyl-CoA + AMP + Diphosphate  (cytosol)
   Genes: 6666666.58845.peg.364 or 6666666.58845.peg.2307 or 6666666.58845.peg.1012 or 6666666.58845.peg.4554 or 6666666.58845.peg.2308 or 6666666.58845.peg.3588 or 6666666.58845.peg.1787 or 6666666.58845.peg.822 or 6666666.58845.peg.2309 or 6666666.58845.peg.795 or 6666666.58845.peg.3349

84. fatty-acid--CoA ligase (ANTEISO17), EC 6.2.1.3
   ATP + Coenzyme A + Fatty acid (Anteiso-C17:0) ⇌ fa12coa,Anteiso-C17:0 CoA Anteisoheptadecanoyl-CoA + AMP + Diphosphate  (cytosol)
   Genes: 6666666.58845.peg.364 or 6666666.58845.peg.2307 or 6666666.58845.peg.1012 or 6666666.58845.peg.4554 or 6666666.58845.peg.2308 or 6666666.58845.peg.3588 or 6666666.58845.peg.1787 or 6666666.58845.peg.822 or 6666666.58845.peg.2309 or 6666666.58845.peg.795 or 6666666.58845.peg.3349

85. fatty-acid--CoA ligase (ISO14), EC 6.2.1.3
   ATP + Coenzyme A + Fatty acid (Iso-C14:0) ⇌ AMP + fa1coa,Iso-C14:0 CoA Isotetradecanoyl-CoA + Diphosphate  (cytosol)
   Genes: 6666666.58845.peg.364 or 6666666.58845.peg.2307 or 6666666.58845.peg.1012 or 6666666.58845.peg.4554 or 6666666.58845.peg.2308 or 6666666.58845.peg.3588 or 6666666.58845.peg.1787 or 6666666.58845.peg.822 or 6666666.58845.peg.2309 or 6666666.58845.peg.795 or 6666666.58845.peg.3349

86. fatty-acid--CoA ligase (ISO15), EC 6.2.1.3
   ATP + Coenzyme A + Fatty acid (Iso-C15:0) ⇌ AMP + fa3coa,Iso-C15:0 CoA Isopentadecanoyl-CoA + Diphosphate  (cytosol)
   Genes: 6666666.58845.peg.364 or 6666666.58845.peg.2307 or 6666666.58845.peg.1012 or 6666666.58845.peg.4554 or 6666666.58845.peg.2308 or 6666666.58845.peg.3588 or 6666666.58845.peg.1787 or 6666666.58845.peg.822 or 6666666.58845.peg.2309 or 6666666.58845.peg.795 or 6666666.58845.peg.3349

87. fatty-acid--CoA ligase (ISO16), EC 6.2.1.3
   ATP + Coenzyme A + Fatty acid (iso-C16:0) ⇌ AMP + fa6coa,Iso-C16:0 CoA Isohexadecanoyl-CoA + Diphosphate  (cytosol)
   Genes: 6666666.58845.peg.364 or 6666666.58845.peg.2307 or 6666666.58845.peg.1012 or 6666666.58845.peg.4554 or 6666666.58845.peg.2308 or 6666666.58845.peg.3588 or 6666666.58845.peg.1787 or 6666666.58845.peg.822 or 6666666.58845.peg.2309 or 6666666.58845.peg.795 or 6666666.58845.peg.3349

88. fatty-acid--CoA ligase (ISO17), EC 6.2.1.3
   ATP + Coenzyme A + Fatty acid (Iso-C17:0) ⇌ AMP + fa11coa, Iso-C17:0 CoA Isoheptadecanoyl-CoA + Diphosphate  (cytosol)
   Genes: 6666666.58845.peg.364 or 6666666.58845.peg.2307 or 6666666.58845.peg.1012 or 6666666.58845.peg.4554 or 6666666.58845.peg.2308 or 6666666.58845.peg.3588 or 6666666.58845.peg.1787 or 6666666.58845.peg.822 or 6666666.58845.peg.2309 or 6666666.58845.peg.795 or 6666666.58845.peg.3349

89. 3-hydroxyacyl-CoA dehydrogenase (acetoacetyl-CoA), EC 1.1.1.35
   Acetoacetyl-CoA + proton + Nicotinamide adenine dinucleotide - reduced ⇌ (S)-3-hydroxybutanoyl-CoA(4-) + Nicotinamide adenine dinucleotide  (cytosol)
   Genes: 6666666.58845.peg.5033 and 6666666.58845.peg.5033

90. 3-hydroxyacyl-CoA dehydrogenase (3-oxohexanoyl-CoA), EC 1.1.1.35
   3-Oxohexanoyl-CoA + proton + Nicotinamide adenine dinucleotide - reduced ⇌ (S)-3-Hydroxyhexanoyl-CoA + Nicotinamide adenine dinucleotide  (cytosol)
   Genes: 6666666.58845.peg.5033 and 6666666.58845.peg.5033

91. 3-hydroxyacyl-CoA dehydratase (3-hydroxyhexanoyl-CoA), EC 4.2.1.17
   (S)-3-Hydroxyhexanoyl-CoA ⇌ Water + trans-Hex-2-enoyl-CoA  (cytosol)
   Genes: 6666666.58845.peg.4552

92. 3-hydroxyacyl-CoA dehydrogenase (3-oxooctanoyl-CoA), EC 1.1.1.35
   3-Oxooctanoyl-CoA + proton + Nicotinamide adenine dinucleotide - reduced ⇌ (S)-3-Hydroxyoctanoyl-CoA + Nicotinamide adenine dinucleotide  (cytosol)
   Genes: 6666666.58845.peg.5033 and 6666666.58845.peg.5033

93. 3-hydroxyacyl-CoA dehydratase (3-hydroxyoctanoyl-CoA), EC 4.2.1.17
   (S)-3-Hydroxyoctanoyl-CoA ⇌ Water + trans-Oct-2-enoyl-CoA  (cytosol)
   Genes: 6666666.58845.peg.4552

94. acyl-CoA dehydrogenase (octanoyl-CoA), reversed, EC 1.3.8.7, 1.3.8.8
   proton + Nicotinamide adenine dinucleotide - reduced + trans-Oct-2-enoyl-CoA → Nicotinamide adenine dinucleotide + Octanoyl-CoA (n-C8:0CoA)  (cytosol)
   Genes: 6666666.58845.peg.5031

95. 3-hydroxyacyl-CoA dehydrogenase (3-oxodecanoyl-CoA), EC 1.1.1.35
   3-Oxodecanoyl-CoA + proton + Nicotinamide adenine dinucleotide - reduced ⇌ (S)-3-Hydroxydecanoyl-CoA + Nicotinamide adenine dinucleotide  (cytosol)
   Genes: 6666666.58845.peg.5033 and 6666666.58845.peg.5033

96. 3-hydroxyacyl-CoA dehydratase (3-hydroxydecanoyl-CoA), EC 4.2.1.17
   (S)-3-Hydroxydecanoyl-CoA ⇌ trans-Dec-2-enoyl-CoA + Water  (cytosol)
   Genes: 6666666.58845.peg.4552

97. acyl-CoA dehydrogenase (decanoyl-CoA), reversed, EC 1.3.8.7, 1.3.8.8
   trans-Dec-2-enoyl-CoA + proton + Nicotinamide adenine dinucleotide - reduced → Decanoyl-CoA (n-C10:0CoA) + Nicotinamide adenine dinucleotide  (cytosol)
   Genes: 6666666.58845.peg.5031

98. 3-hydroxyacyl-CoA dehydrogenase (3-oxododecanoyl-CoA), EC 1.1.1.35
   3-Oxododecanoyl-CoA + proton + Nicotinamide adenine dinucleotide - reduced ⇌ (S)-3-Hydroxydodecanoyl-CoA + Nicotinamide adenine dinucleotide  (cytosol)
   Genes: 6666666.58845.peg.5033 and 6666666.58845.peg.5033

99. 3-hydroxyacyl-CoA dehydratase (3-hydroxydodecanoyl-CoA), EC 4.2.1.17
   (S)-3-Hydroxydodecanoyl-CoA ⇌ trans-Dodec-2-enoyl-CoA + Water  (cytosol)
   Genes: 6666666.58845.peg.4552

100. acyl-CoA dehydrogenase (dodecanoyl-CoA), reversed, EC 1.3.8.7, 1.3.8.8
   trans-Dodec-2-enoyl-CoA + proton + Nicotinamide adenine dinucleotide - reduced → Dodecanoyl-CoA (n-C12:0CoA) + Nicotinamide adenine dinucleotide  (cytosol)
   Genes: 6666666.58845.peg.5031

101. 3-hydroxyacyl-CoA dehydrogenase (3-oxotetradecanoyl-CoA), EC 1.1.1.35
   3-Oxotetradecanoyl-CoA + proton + Nicotinamide adenine dinucleotide - reduced ⇌ (S)-3-Hydroxytetradecanoyl-CoA + Nicotinamide adenine dinucleotide  (cytosol)
   Genes: 6666666.58845.peg.5033 and 6666666.58845.peg.5033

102. 3-hydroxyacyl-CoA dehydratase (3-hydroxytetradecanoyl-CoA), EC 4.2.1.17
   (S)-3-Hydroxytetradecanoyl-CoA ⇌ Water + trans-Tetradec-2-enoyl-CoA  (cytosol)
   Genes: 6666666.58845.peg.4552

103. acyl-CoA dehydrogenase (tetradecanoyl-CoA), reversed, EC 1.3.8.7, 1.3.8.8
   proton + Nicotinamide adenine dinucleotide - reduced + trans-Tetradec-2-enoyl-CoA → Nicotinamide adenine dinucleotide + Tetradecanoyl-CoA (n-C14:0CoA)  (cytosol)
   Genes: 6666666.58845.peg.5031

104. 3-hydroxyacyl-CoA dehydrogenase (3-oxohexadecanoyl-CoA), EC 1.1.1.35
   3-oxopalmitoyl-CoA(4-) + proton + Nicotinamide adenine dinucleotide - reduced ⇌ (S)-3-Hydroxyhexadecanoyl-CoA + Nicotinamide adenine dinucleotide  (cytosol)
   Genes: 6666666.58845.peg.5033 and 6666666.58845.peg.5033

105. 3-hydroxyacyl-CoA dehydratase (3-hydroxyhexadecanoyl-CoA), EC 4.2.1.17
   (S)-3-Hydroxyhexadecanoyl-CoA ⇌ Water + trans-Hexadec-2-enoyl-CoA  (cytosol)
   Genes: 6666666.58845.peg.4552

106. acyl-CoA dehydrogenase (hexadecanoyl-CoA), irreversible, EC 1.3.8.7, 1.3.8.8
   proton + trans-Hexadec-2-enoyl-CoA + Nicotinamide adenine dinucleotide - reduced → Nicotinamide adenine dinucleotide + Palmitoyl-CoA (n-C16:0CoA)  (cytosol)
   Genes: 6666666.58845.peg.5031

107. 3-hydroxyadipyl-CoA dehydrogenase (NADH), EC 1.1.1.35
   (3S)-3-Hydroxyadipyl-CoA + Nicotinamide adenine dinucleotide → proton + Nicotinamide adenine dinucleotide - reduced + 3-Oxoadipyl-CoA  (cytosol)
   Genes: 6666666.58845.peg.5033 and 6666666.58845.peg.5033

108. beta-ketoacyl-ACP synthase, EC 2.3.1.41
   Acetyl-ACP + proton + Malonyl-[acyl-carrier protein] → acyl carrier protein + Acetoacetyl-ACP + Carbon dioxide  (cytosol)
   Genes: (6666666.58845.peg.1676 or 6666666.58845.peg.1081) and 6666666.58845.peg.1082

109. 3-oxoacyl-[acyl-carrier-protein] reductase (n-C4:0), EC 1.1.1.100
   Acetoacetyl-ACP + proton + Nicotinamide adenine dinucleotide phosphate - reduced ⇌ (3R)-3-Hydroxyacyl-[acyl-carrier protein] + Nicotinamide adenine dinucleotide phosphate  (cytosol)
   Genes: 6666666.58845.peg.3515 or 6666666.58845.peg.4046 or 6666666.58845.peg.3129 or 6666666.58845.peg.2167 or 6666666.58845.peg.3755 or 6666666.58845.peg.987 or 6666666.58845.peg.2671 or 6666666.58845.peg.1820 or 6666666.58845.peg.3874 or 6666666.58845.peg.1692 or 6666666.58845.peg.2403 or 6666666.58845.peg.4651

110. 3-hydroxyacyl-[acyl-carrier-protein] dehydratase (n-C4:0), EC 4.2.1.59
   (3R)-3-Hydroxyacyl-[acyl-carrier protein] → But-2-enoyl-[acyl-carrier protein] + Water  (cytosol)
   Genes: 6666666.58845.peg.5285 or 6666666.58845.peg.2847

111. enoyl-[acyl-carrier-protein] reductase (NADH) (n-C4:0), EC 1.3.1.9
   But-2-enoyl-[acyl-carrier protein] + proton + Nicotinamide adenine dinucleotide - reduced → Butyryl-ACP (n-C4:0ACP) + Nicotinamide adenine dinucleotide  (cytosol)
   Genes: 6666666.58845.peg.1125

112. 3-oxoacyl-[acyl-carrier-protein] synthase (n-C6:0), EC 2.3.1.41
   Butyryl-ACP (n-C4:0ACP) + proton + Malonyl-[acyl-carrier protein] → 3-Oxohexanoyl-[acyl-carrier protein] + acyl carrier protein + Carbon dioxide  (cytosol)
   Genes: (6666666.58845.peg.1676 or 6666666.58845.peg.1081) and 6666666.58845.peg.1082

113. 3-oxoacyl-[acyl-carrier-protein] reductase (n-C6:0), EC 1.1.1.100
   3-Oxohexanoyl-[acyl-carrier protein] + proton + Nicotinamide adenine dinucleotide phosphate - reduced ⇌ (R)-3-Hydroxyhexanoyl-[acyl-carrier protein] + Nicotinamide adenine dinucleotide phosphate  (cytosol)
   Genes: 6666666.58845.peg.3515 or 6666666.58845.peg.4046 or 6666666.58845.peg.3129 or 6666666.58845.peg.2167 or 6666666.58845.peg.3755 or 6666666.58845.peg.987 or 6666666.58845.peg.2671 or 6666666.58845.peg.1820 or 6666666.58845.peg.3874 or 6666666.58845.peg.1692 or 6666666.58845.peg.2403 or 6666666.58845.peg.4651

114. 3-hydroxyacyl-[acyl-carrier-protein] dehydratase (n-C6:0), EC 4.2.1.59
   (R)-3-Hydroxyhexanoyl-[acyl-carrier protein] → Water + trans-Hex-2-enoyl-[acyl-carrier protein]  (cytosol)
   Genes: 6666666.58845.peg.5285 or 6666666.58845.peg.2847

115. enoyl-[acyl-carrier-protein] reductase (NADH) (n-C6:0), EC 1.3.1.9
   proton + Nicotinamide adenine dinucleotide - reduced + trans-Hex-2-enoyl-[acyl-carrier protein] → Hexanoyl-ACP (n-C6:0ACP) + Nicotinamide adenine dinucleotide  (cytosol)
   Genes: 6666666.58845.peg.1125

116. 3-oxoacyl-[acyl-carrier-protein] synthase (n-C8:0), EC 2.3.1.41
   proton + Hexanoyl-ACP (n-C6:0ACP) + Malonyl-[acyl-carrier protein] → 3-Oxooctanoyl-[acyl-carrier protein] + acyl carrier protein + Carbon dioxide  (cytosol)
   Genes: (6666666.58845.peg.1676 or 6666666.58845.peg.1081) and 6666666.58845.peg.1082

117. 3-oxoacyl-[acyl-carrier-protein] reductase (n-C8:0), EC 1.1.1.100
   3-Oxooctanoyl-[acyl-carrier protein] + proton + Nicotinamide adenine dinucleotide phosphate - reduced ⇌ (R)-3-Hydroxyoctanoyl-[acyl-carrier protein] + Nicotinamide adenine dinucleotide phosphate  (cytosol)
   Genes: 6666666.58845.peg.3515 or 6666666.58845.peg.4046 or 6666666.58845.peg.3129 or 6666666.58845.peg.2167 or 6666666.58845.peg.3755 or 6666666.58845.peg.987 or 6666666.58845.peg.2671 or 6666666.58845.peg.1820 or 6666666.58845.peg.3874 or 6666666.58845.peg.1692 or 6666666.58845.peg.2403 or 6666666.58845.peg.4651

118. 3-hydroxyacyl-[acyl-carrier-protein] dehydratase (n-C8:0), EC 4.2.1.59
   (R)-3-Hydroxyoctanoyl-[acyl-carrier protein] → Water + trans-Oct-2-enoyl-[acyl-carrier protein]  (cytosol)
   Genes: 6666666.58845.peg.5285 or 6666666.58845.peg.2847

119. enoyl-[acyl-carrier-protein] reductase (NADH) (n-C8:0), EC 1.3.1.9
   proton + Nicotinamide adenine dinucleotide - reduced + trans-Oct-2-enoyl-[acyl-carrier protein] → Nicotinamide adenine dinucleotide + Octanoyl-ACP (n-C8:0ACP)  (cytosol)
   Genes: 6666666.58845.peg.1125

120. 3-oxoacyl-[acyl-carrier-protein] synthase (n-C10:0), EC 2.3.1.41
   proton + Malonyl-[acyl-carrier protein] + Octanoyl-ACP (n-C8:0ACP) → 3-Oxodecanoyl-[acyl-carrier protein] + acyl carrier protein + Carbon dioxide  (cytosol)
   Genes: (6666666.58845.peg.1676 or 6666666.58845.peg.1081) and 6666666.58845.peg.1082

121. 3-oxoacyl-[acyl-carrier-protein] reductase (n-C10:0), EC 1.1.1.100
   3-Oxodecanoyl-[acyl-carrier protein] + proton + Nicotinamide adenine dinucleotide phosphate - reduced ⇌ (R)-3-Hydroxydecanoyl-[acyl-carrier protein] + Nicotinamide adenine dinucleotide phosphate  (cytosol)
   Genes: 6666666.58845.peg.3515 or 6666666.58845.peg.4046 or 6666666.58845.peg.3129 or 6666666.58845.peg.2167 or 6666666.58845.peg.3755 or 6666666.58845.peg.987 or 6666666.58845.peg.2671 or 6666666.58845.peg.1820 or 6666666.58845.peg.3874 or 6666666.58845.peg.1692 or 6666666.58845.peg.2403 or 6666666.58845.peg.4651

122. 3-hydroxyacyl-[acyl-carrier-protein] dehydratase (n-C10:0), EC 4.2.1.59
   (R)-3-Hydroxydecanoyl-[acyl-carrier protein] → Water + trans-Dec-2-enoyl-[acyl-carrier protein]  (cytosol)
   Genes: 6666666.58845.peg.5285 or 6666666.58845.peg.2847

123. enoyl-[acyl-carrier-protein] reductase (NADH) (n-C10:0), EC 1.3.1.9
   proton + Nicotinamide adenine dinucleotide - reduced + trans-Dec-2-enoyl-[acyl-carrier protein] → Decanoyl-ACP (n-C10:0ACP) + Nicotinamide adenine dinucleotide  (cytosol)
   Genes: 6666666.58845.peg.1125

124. 3-oxoacyl-[acyl-carrier-protein] synthase (n-C12:0), EC 2.3.1.41
   Decanoyl-ACP (n-C10:0ACP) + proton + Malonyl-[acyl-carrier protein] → 3-Oxododecanoyl-[acyl-carrier protein] + acyl carrier protein + Carbon dioxide  (cytosol)
   Genes: (6666666.58845.peg.1676 or 6666666.58845.peg.1081) and 6666666.58845.peg.1082

125. 3-oxoacyl-[acyl-carrier-protein] reductase (n-C12:0), EC 1.1.1.100
   3-Oxododecanoyl-[acyl-carrier protein] + proton + Nicotinamide adenine dinucleotide phosphate - reduced ⇌ (R)-3-Hydroxydodecanoyl-[acyl-carrier protein] + Nicotinamide adenine dinucleotide phosphate  (cytosol)
   Genes: 6666666.58845.peg.3515 or 6666666.58845.peg.4046 or 6666666.58845.peg.3129 or 6666666.58845.peg.2167 or 6666666.58845.peg.3755 or 6666666.58845.peg.987 or 6666666.58845.peg.2671 or 6666666.58845.peg.1820 or 6666666.58845.peg.3874 or 6666666.58845.peg.1692 or 6666666.58845.peg.2403 or 6666666.58845.peg.4651

126. 3-hydroxyacyl-[acyl-carrier-protein] dehydratase (n-C12:0), EC 4.2.1.59
   (R)-3-Hydroxydodecanoyl-[acyl-carrier protein] → Water + trans-Dodec-2-enoyl-[acyl-carrier protein]  (cytosol)
   Genes: 6666666.58845.peg.5285 or 6666666.58845.peg.2847

127. enoyl-[acyl-carrier-protein] reductase (NADH) (n-C12:0), EC 1.3.1.9
   proton + Nicotinamide adenine dinucleotide - reduced + trans-Dodec-2-enoyl-[acyl-carrier protein] → Dodecanoyl-ACP (n-C12:0ACP) + Nicotinamide adenine dinucleotide  (cytosol)
   Genes: 6666666.58845.peg.1125

128. 3-oxoacyl-[acyl-carrier-protein] synthase (n-C14:0), EC 2.3.1.41
   Dodecanoyl-ACP (n-C12:0ACP) + proton + Malonyl-[acyl-carrier protein] → 3-Oxotetradecanoyl-[acyl-carrier protein] + acyl carrier protein + Carbon dioxide  (cytosol)
   Genes: (6666666.58845.peg.1676 or 6666666.58845.peg.1081) and 6666666.58845.peg.1082

129. 3-oxoacyl-[acyl-carrier-protein] reductase (n-C14:0), EC 1.1.1.100
   3-Oxotetradecanoyl-[acyl-carrier protein] + proton + Nicotinamide adenine dinucleotide phosphate - reduced ⇌ (R)-3-Hydroxytetradecanoyl-[acyl-carrier protein] + Nicotinamide adenine dinucleotide phosphate  (cytosol)
   Genes: 6666666.58845.peg.3515 or 6666666.58845.peg.4046 or 6666666.58845.peg.3129 or 6666666.58845.peg.2167 or 6666666.58845.peg.3755 or 6666666.58845.peg.987 or 6666666.58845.peg.2671 or 6666666.58845.peg.1820 or 6666666.58845.peg.3874 or 6666666.58845.peg.1692 or 6666666.58845.peg.2403 or 6666666.58845.peg.4651

130. 3-hydroxyacyl-[acyl-carrier-protein] dehydratase (n-C14:0), EC 4.2.1.59
   (R)-3-Hydroxytetradecanoyl-[acyl-carrier protein] → Water + trans-Tetradec-2-enoyl-[acyl-carrier protein]  (cytosol)
   Genes: 6666666.58845.peg.5285 or 6666666.58845.peg.2847

131. enoyl-[acyl-carrier-protein] reductase (NADH) (n-C14:0), EC 1.3.1.9
   proton + Nicotinamide adenine dinucleotide - reduced + trans-Tetradec-2-enoyl-[acyl-carrier protein] → Myristoyl-ACP (n-C14:0ACP) + Nicotinamide adenine dinucleotide  (cytosol)
   Genes: 6666666.58845.peg.1125

132. 3-oxoacyl-[acyl-carrier-protein] synthase (n-C16:0), EC 2.3.1.41
   proton + Malonyl-[acyl-carrier protein] + Myristoyl-ACP (n-C14:0ACP) → 3-Oxohexadecanoyl-[acyl-carrier protein] + acyl carrier protein + Carbon dioxide  (cytosol)
   Genes: (6666666.58845.peg.1676 or 6666666.58845.peg.1081) and 6666666.58845.peg.1082

133. 3-oxoacyl-[acyl-carrier-protein] reductase (n-C16:0), EC 1.1.1.100
   3-Oxohexadecanoyl-[acyl-carrier protein] + proton + Nicotinamide adenine dinucleotide phosphate - reduced ⇌ R-3-hydroxypalmitoyl-[acyl-carrier protein] + Nicotinamide adenine dinucleotide phosphate  (cytosol)
   Genes: 6666666.58845.peg.3515 or 6666666.58845.peg.4046 or 6666666.58845.peg.3129 or 6666666.58845.peg.2167 or 6666666.58845.peg.3755 or 6666666.58845.peg.987 or 6666666.58845.peg.2671 or 6666666.58845.peg.1820 or 6666666.58845.peg.3874 or 6666666.58845.peg.1692 or 6666666.58845.peg.2403 or 6666666.58845.peg.4651

134. 3-hydroxyacyl-[acyl-carrier-protein] dehydratase (n-C16:0), EC 4.2.1.59
   R-3-hydroxypalmitoyl-[acyl-carrier protein] → Water + trans-Hexadec-2-enoyl-[acyl-carrier protein]  (cytosol)
   Genes: 6666666.58845.peg.5285 or 6666666.58845.peg.2847

135. enoyl-[acyl-carrier-protein] reductase (NADH) (n-C16:0), EC 1.3.1.9
   proton + Nicotinamide adenine dinucleotide - reduced + trans-Hexadec-2-enoyl-[acyl-carrier protein] → Nicotinamide adenine dinucleotide + Palmitoyl-ACP (n-C16:0ACP)  (cytosol)
   Genes: 6666666.58845.peg.1125

136. 3-oxoacyl-[acyl-carrier-protein] synthase (n-C18:0), EC 2.3.1.41
   proton + Malonyl-[acyl-carrier protein] + Palmitoyl-ACP (n-C16:0ACP) → 3-Oxooctadecanoyl-[acyl-carrier protein] + acyl carrier protein + Carbon dioxide  (cytosol)
   Genes: (6666666.58845.peg.1676 or 6666666.58845.peg.1081) and 6666666.58845.peg.1082

137. 3-oxoacyl-[acyl-carrier-protein] reductase (n-C18:0), EC 1.1.1.100
   3-Oxooctadecanoyl-[acyl-carrier protein] + proton + Nicotinamide adenine dinucleotide phosphate - reduced ⇌ (R)-3-Hydroxyoctadecanoyl-[acyl-carrier protein] + Nicotinamide adenine dinucleotide phosphate  (cytosol)
   Genes: 6666666.58845.peg.3515 or 6666666.58845.peg.4046 or 6666666.58845.peg.3129 or 6666666.58845.peg.2167 or 6666666.58845.peg.3755 or 6666666.58845.peg.987 or 6666666.58845.peg.2671 or 6666666.58845.peg.1820 or 6666666.58845.peg.3874 or 6666666.58845.peg.1692 or 6666666.58845.peg.2403 or 6666666.58845.peg.4651

138. 3-hydroxyacyl-[acyl-carrier-protein] dehydratase (n-C18:0), EC 4.2.1.59
   (R)-3-Hydroxyoctadecanoyl-[acyl-carrier protein] → Water + trans-octadec-2-enoyl-[acyl-carrier protein]  (cytosol)
   Genes: 6666666.58845.peg.5285 or 6666666.58845.peg.2847

139. enoyl-[acyl-carrier-protein] reductase (NADH) (n-C18:0), EC 1.3.1.9
   proton + Nicotinamide adenine dinucleotide - reduced + trans-octadec-2-enoyl-[acyl-carrier protein] → Nicotinamide adenine dinucleotide + Octadecanoyl-ACP (n-C18:0ACP)  (cytosol)
   Genes: 6666666.58845.peg.1125